Phenylpropanoid biosynthesis in Cyanothece sp. (strain PCC 8801)
Subsystem of Path2Models BMID000000141650, a genome-scale metabolic model of Cyanothece sp. (strain PCC 8801). It holds 3 reactions and 3 genes.
The model assigns no subsystems; reactions are grouped by the KEGG pathway of their KEGG reaction, so a group may be only a fragment of its pathway. Arrows are two-way because the pipeline did not curate directions.

reaction | equation | compartment | EC | gene rule | PMID
S-Adenosyl-L-methionine:caffeoyl-CoA 3-O-methyltransferase | H(+) + S-adenosyl-L-homocysteine + feruloyl-CoA ⇌ S-adenosyl-L-methionine + caffeoyl-CoA | intracellular | 2.1.1.104 | PCC8801_3434 or MetaCyc_GHLK_3475_MONOMER | -
S-adenosyl-L-methionine:caffeoyl-CoA 3-O-methyltransferase | H(+) + S-adenosyl-L-homocysteine + sinapoyl-CoA(4-) ⇌ S-adenosyl-L-methionine + 5-hydroxy-feruloyl-CoA | intracellular | 2.1.1.104 | PCC8801_3434 | -
beta-D-Glucosyl-2-coumarinate glucohydrolase | H2O + cis-beta-D-glucosyl-2-hydroxycinnamate ⇌ cis-2-coumarate + D-glucopyranose | intracellular | 3.2.1.21 | PCC8801_1218 | -

Genes: PCC8801_3434, MetaCyc_GHLK_3475_MONOMER, PCC8801_1218